One subsystem of 65058.66 (emmamglass/PATHGENN), a genome-scale metabolic model of Corynebacterium ulcerans: 3 reactions and 1 gene.
The model file names no subsystems; reactions are grouped by the subsystem or pathway that their identifiers have in BiGG, VMH, KEGG or MetaCyc, so a group may be only a fragment of its pathway.
The model names genes by KEGG entries, such as cul:CULC22_02324. These are probably homologs, not this organism's own genes.

1. Prephytoene-Diphosphate Synthase, EC 2.5.1.32, 2.5.1.99
   2 Geranylgeranyl diphosphate => PPi + H+ + Prephytoene diphosphate  (cytosol)
   Genes: cul:CULC22_02324

2. Prephytoene-Diphosphate Synthase, EC 2.5.1.32
   Prephytoene diphosphate <=> 15-cis-Phytoene + PPi + H+  (cytosol)
   Genes: cul:CULC22_02324

3. PSase, EC 2.5.1.32
   Prephytoene diphosphate <=> Phytoene + PPi + H+  (cytosol)
   Genes: cul:CULC22_02324

Subsystem: Carotenoid biosynthesis